Glycerol Metabolism V (Glycerophosphoserine) (PW556753)

Organism: Desulfovibrio piger ATCC 29098
Category: Metabolic
Propagated by homology from PW000918

Summary
Glycerol metabolism starts with glycerol is introduced into the cytoplasm through a glycerol channel GlpF Glycerol is then phosphorylated through an ATP mediated glycerol kinase resulting in a Glycerol 3-phosphate. This compound can also be obtained through glycerophosphoserine reacting with water through a glycerophosphoryl diester phosphodiesterase producing a benzyl alcohol, a hydrogen ion and a glycerol 3-phosphate or the campound can be introduced into the cytoplasm through a glycerol-3-phosphate:phosphate antiporter. Glycerol 3-phosphate is then metabolized into a dihydroxyacetone phosphate in both aerobic or anaerobic conditions. In anaerobic conditions the metabolism is done through the reaction of glycerol 3-phosphate with a menaquinone mediated by a glycerol-3-phosphate dehydrogenase protein complex. In aerobic conditions, the metabolism is done through the reaction of glycerol 3-phosphate with ubiquinone mediated by a glycerol-3-phosphate dehydrogenase [NAD(P]+]. Dihydroxyacetone phosphate is then introduced into the fructose metabolism by turning a dihydroxyacetone into an isomer through a triosephosphate isomerase resulting in a D-glyceraldehyde 3-phosphate which in turn reacts with a phosphate through a NAD dependent Glyceraldehyde 3-phosphate dehydrogenase resulting in a glyceric acid 1,3-biphosphate. This compound is desphosphorylated by a phosphoglycerate kinase resulting in a 3-phosphoglyceric acid.This compound in turn can either react with a 2,3-bisphosphoglycerate-independent phosphoglycerate mutase or a 2,3-bisphosphoglycerate-independent phosphoglycerate mutase resulting in a 2-phospho-D-glyceric acid. This compound interacts with an enolase resulting in a phosphoenolpyruvic acid and water. Phosphoenolpyruvic acid can react either through a AMP driven phosphoenoylpyruvate synthase or a ADP driven pyruvate kinase protein complex resulting in a pyruvic acid. Pyruvic acid reacts with CoA through a NAD driven pyruvate dehydrogenase complex resulting in a carbon dioxide and a Acetyl-CoA which gets incorporated into the TCA cycle pathway.